Nucleotides in an organism or community that the file does not name
Subsystem of rBioNetDB (TheMEMOLab/SalmonMicrobialGenomeAtlas_SMGA), a genome-scale metabolic model of an organism or community that the file does not name. It holds 64 reactions.
The model file names no subsystems; reactions are grouped by the subsystem or pathway that their identifiers have in BiGG, VMH, KEGG or MetaCyc, so a group may be only a fragment of its pathway.

reaction | equation | compartment | EC | gene rule | PMID
ADKd: Adenylate kinase (d form) | DATP C10H12N5O12P3 + DAMP C10H12N5O6P <=> 2 DADP C10H12N5O9P2 | cytosol | - | - | -
CYTK13: Cytidylate kinase (dCMP,dATP) | DCMP C9H12N3O7P + DATP C10H12N5O12P3 <=> DADP C10H12N5O9P2 + DCDP C9H12N3O10P2 | cytosol | - | - | -
CYTK8: Cytidylate kinase (CMP,dATP) | CMP C9H12N3O8P + DATP C10H12N5O12P3 <=> CDP C9H12N3O11P2 + DADP C10H12N5O9P2 | cytosol | - | - | -
CYTK10: Cytidylate kinase (CMP,dGTP) | CMP C9H12N3O8P + DGTP C10H12N5O13P3 <=> CDP C9H12N3O11P2 + DGDP C10H12N5O10P2 | cytosol | - | - | -
CYTK3: Cytidylate kinase (CMP)(GTP) | CMP C9H12N3O8P + GTP C10H12N5O14P3 <=> GDP C10H12N5O11P2 + CDP C9H12N3O11P2 | cytosol | - | - | -
CYTK7: Cytidylate kinase (CMP,UTP) | UTP C9H11N2O15P3 + CMP C9H12N3O8P <=> UDP C9H11N2O12P2 + CDP C9H12N3O11P2 | cytosol | - | - | -
CYTK9: Cytidylate kinase (CMP,dCTP) | CMP C9H12N3O8P + DCTP C9H12N3O13P3 <=> CDP C9H12N3O11P2 + DCDP C9H12N3O10P2 | cytosol | - | - | -
UMPK2: UMP kinase (CTP) | UMP C9H11N2O9P + CTP C9H12N3O14P3 <=> UDP C9H11N2O12P2 + CDP C9H12N3O11P2 | cytosol | - | - | -
CYTK14: Cytidylate kinase (dCMP,UTP) | UTP C9H11N2O15P3 + DCMP C9H12N3O7P <=> UDP C9H11N2O12P2 + DCDP C9H12N3O10P2 | cytosol | - | - | -
CYTK11: Cytidylate kinase (dCMP,dGTP) | DCMP C9H12N3O7P + DGTP C10H12N5O13P3 <=> DCDP C9H12N3O10P2 + DGDP C10H12N5O10P2 | cytosol | - | - | -
CYTK12: Cytidylate kinase (dCMP,dCTP) | DCMP C9H12N3O7P + DCTP C9H12N3O13P3 <=> 2 DCDP C9H12N3O10P2 | cytosol | - | - | -
CYTK4: Cytidylate kinase (dCMP)(GTP) | GTP C10H12N5O14P3 + DCMP C9H12N3O7P <=> GDP C10H12N5O11P2 + DCDP C9H12N3O10P2 | cytosol | - | - | -
NDP6: Nucleoside-diphosphatase (dCDP) | H2O + DCDP C9H12N3O10P2 => H+ + Phosphate + DCMP C9H12N3O7P | cytosol | 3.6.1.12, 3.6.1.6 | - | -
UMPK6: UMP kinase (dCTP) | UMP C9H11N2O9P + DCTP C9H12N3O13P3 <=> UDP C9H11N2O12P2 + DCDP C9H12N3O10P2 | cytosol | - | - | -
UMPK3: UMP kinase (UTP) | UTP C9H11N2O15P3 + UMP C9H11N2O9P <=> 2 UDP C9H11N2O12P2 | cytosol | - | - | -
UMPK4: UMP kinase (GTP) | GTP C10H12N5O14P3 + UMP C9H11N2O9P <=> UDP C9H11N2O12P2 + GDP C10H12N5O11P2 | cytosol | - | - | -
UMPK5: UMP kinase (dATP) | UMP C9H11N2O9P + DATP C10H12N5O12P3 <=> UDP C9H11N2O12P2 + DADP C10H12N5O9P2 | cytosol | - | - | -
UMPK7: UMP kinase (dGTP) | UMP C9H11N2O9P + DGTP C10H12N5O13P3 <=> UDP C9H11N2O12P2 + DGDP C10H12N5O10P2 | cytosol | - | - | -
ADPGLC: ADPglucose diphosphatase | H2O + ADPglucose C16H23N5O15P2 => 2 H+ + AMP C10H12N5O7P + D-Glucose 1-phosphate | cytosol | 3.6.1.13, 3.6.1.21, 3.6.1.9 | - | -
ADPMAN: ADPmannose diphosphatase | H2O + Adenosine-5'-Diphosphate-D-Mannose => 2 H+ + AMP C10H12N5O7P + D-Mannose 1-phosphate | cytosol | 3.6.1.21 | - | -
AMPDA: Adenosine monophosphate deaminase | H+ + H2O + AMP C10H12N5O7P => Ammonium + IMP C10H11N4O8P | cytosol | 3.5.4.17, 3.5.4.6 | - | -
AP4AH1: Ap4A hydrolase, asymmetrically | H2O + P1,P4-Bis(5'-adenosyl) tetraphosphate => 2 H+ + ATP C10H12N5O13P3 + AMP C10H12N5O7P | cytosol | 3.6.1.17, 3.6.1.61 | - | -
ATPH1e: ATP diphosphohydrolase | 2 H2O + ATP C10H12N5O13P3 => 2 H+ + AMP C10H12N5O7P + 2 Phosphate | extracellular space | 3.6.1.5 | - | -
ATPH2e: ATP diphosphohydrolase | H2O + ADP C10H12N5O10P2 => H+ + AMP C10H12N5O7P + Phosphate | extracellular space | 3.1.3, 3.1.3.2, 3.6.1.15 | - | -
BPNT2: 3'-Phospho-5'-adenylyl sulfate 3'-phosphohydrolase | H2O + 3'-Phosphoadenylyl sulfate => Phosphate + Adenosine 5'-phosphosulfate | cytosol | 3.1.3.7 | - | -
CYTDn: Cytidine deaminase, nuclear | H2O + H+ + Cytidine => Ammonium + Uridine | compartment n | 3.5.4.5 | - | -
CYTK10n: Cytidylate kinase (CMP,dGTP),nuclear | DGTP C10H12N5O13P3 + CMP C9H12N3O8P <=> CDP C9H12N3O11P2 + DGDP C10H12N5O10P2 | compartment n | - | - | -
CYTK3n: Cytidylate kinase (dCMP,CTP),nuclear | CTP C9H12N3O14P3 + DCMP C9H12N3O7P <=> CDP C9H12N3O11P2 + DCDP C9H12N3O10P2 | compartment n | - | - | -
CYTK5n: Cytidylate kinase (CMP),nuclear | CMP C9H12N3O8P + GTP C10H12N5O14P3 <=> CDP C9H12N3O11P2 + GDP C10H12N5O11P2 | compartment n | - | - | -
CYTK6n: Cytidylate kinase (CMP,CTP),nuclear | CTP C9H12N3O14P3 + CMP C9H12N3O8P <=> 2 CDP C9H12N3O11P2 | compartment n | - | - | -
CYTK7n: Cytidylate kinase (CMP,UTP),nuclear | CMP C9H12N3O8P + UTP C9H11N2O15P3 <=> CDP C9H12N3O11P2 + UDP C9H11N2O12P2 | compartment n | - | - | -
CYTK8n: Cytidylate kinase (CMP,dATP),nuclear | DATP C10H12N5O12P3 + CMP C9H12N3O8P <=> CDP C9H12N3O11P2 + DADP C10H12N5O9P2 | compartment n | - | - | -
CYTK9n: Cytidylate kinase (CMP,dCTP),nuclear | DCTP C9H12N3O13P3 + CMP C9H12N3O8P <=> CDP C9H12N3O11P2 + DCDP C9H12N3O10P2 | compartment n | - | - | -
UMPK2n: UMP kinase (CTP),nuclear | CTP C9H12N3O14P3 + UMP C9H11N2O9P <=> CDP C9H12N3O11P2 + UDP C9H11N2O12P2 | compartment n | - | - | -
CYTK14n: Cytidylate kinase (dCMP,CTP),nuclear | DCMP C9H12N3O7P + UTP C9H11N2O15P3 <=> DCDP C9H12N3O10P2 + UDP C9H11N2O12P2 | compartment n | - | - | -
CYTK11n: Cytidylate kinase (dCMP,dGTP),nuclear | DGTP C10H12N5O13P3 + DCMP C9H12N3O7P <=> DGDP C10H12N5O10P2 + DCDP C9H12N3O10P2 | compartment n | - | - | -
CYTK12n: Cytidylate kinase (dCMP,dCTP),nuclear | DCTP C9H12N3O13P3 + DCMP C9H12N3O7P <=> 2 DCDP C9H12N3O10P2 | compartment n | - | - | -
CYTK13n: Cytidylate kinase (dCMP,dATP),nuclear | DATP C10H12N5O12P3 + DCMP C9H12N3O7P <=> DCDP C9H12N3O10P2 + DADP C10H12N5O9P2 | compartment n | - | - | -
UMPK5n: UMP kinase (dATP),nuclear | DATP C10H12N5O12P3 + UMP C9H11N2O9P <=> DADP C10H12N5O9P2 + UDP C9H11N2O12P2 | compartment n | - | - | -
DCK2n: Deoxycytidine kinase, nuclear (UTP) | UTP C9H11N2O15P3 + Deoxycytidine <=> H+ + DCMP C9H12N3O7P + UDP C9H11N2O12P2 | compartment n | 2.7.1.74 | - | -
CYTK2n: Cytidylate kinase (dCMP),nuclear | ATP C10H12N5O13P3 + DCMP C9H12N3O7P <=> DCDP C9H12N3O10P2 + ADP C10H12N5O10P2 | compartment n | 2.7.4.13, 2.7.4.14, 2.7.4.25 | - | -
CYTK4n: Cytidylate kinase (dCMP,GTP),nuclear | DCMP C9H12N3O7P + GTP C10H12N5O14P3 <=> DCDP C9H12N3O10P2 + GDP C10H12N5O11P2 | compartment n | - | - | -
UMPK6n: UMP kinase (dCTP),nuclear | DCTP C9H12N3O13P3 + UMP C9H11N2O9P <=> DCDP C9H12N3O10P2 + UDP C9H11N2O12P2 | compartment n | - | - | -
UMPK3n: UMP kinase (UTP),nuclear | UTP C9H11N2O15P3 + UMP C9H11N2O9P <=> 2 UDP C9H11N2O12P2 | compartment n | - | - | -
UMPK4n: UMP kinase (GTP),nuclear | GTP C10H12N5O14P3 + UMP C9H11N2O9P <=> UDP C9H11N2O12P2 + GDP C10H12N5O11P2 | compartment n | - | - | -
UMPK7n: UMP kinase (dGTP),nuclear | DGTP C10H12N5O13P3 + UMP C9H11N2O9P <=> DGDP C10H12N5O10P2 + UDP C9H11N2O12P2 | compartment n | - | - | -
UMPKn: UMP kinase  nuclear | ATP C10H12N5O13P3 + UMP C9H11N2O9P <=> UDP C9H11N2O12P2 + ADP C10H12N5O10P2 | compartment n | 2.7.4.14, 2.7.4.22, 2.7.4.4 | - | -
DCK1n: Deoxycytidine kinase, nuclear (ATP) | ATP C10H12N5O13P3 + Deoxycytidine <=> H+ + DCMP C9H12N3O7P + ADP C10H12N5O10P2 | compartment n | 2.7.1.145, 2.7.1.213, 2.7.1.74 | - | -
DADAe: Deoxyadenosine deaminase, extracellular | H2O + H+ + Deoxyadenosine => Ammonium + Deoxyinosine | extracellular space | 3.5.4.4 | - | -
DCYTDn: Deoxycytidine deaminase, nuclear | H2O + H+ + Deoxycytidine => Ammonium + Deoxyuridine | compartment n | 3.5.4.5 | - | -
NDP10ex: Nucleoside-diphosphatase (IDP), extracellular | H2O + IDP C10H11N4O11P2 => H+ + Phosphate + IMP C10H11N4O8P | extracellular space | 3.6.1.5, 3.6.1.6, 3.6.1.64 | - | -
NDP3ex: Nucleoside-diphosphatase (GDP), extracellular | H2O + GDP C10H12N5O11P2 => H+ + Phosphate + GMP C10H12N5O8P | extracellular space | 3.6.1.42, 3.6.1.5, 3.6.1.6 | - | -
NTD9e: 5'-nucleotidase (GMP), extracellular | H2O + GMP C10H12N5O8P => Phosphate + Guanosine | extracellular space | 3.1.3.5 | - | -
NDP8: Nucleoside-diphosphatase (dUDP) | H2O + DUDP C9H11N2O11P2 => H+ + Phosphate + DUMP C9H11N2O8P | cytosol | 3.6.1.23 | - | -
NDP8ex: Nucleoside-diphosphatase (UTP), extracellular | H2O + UTP C9H11N2O15P3 => H+ + Phosphate + UDP C9H11N2O12P2 | extracellular space | 3.1.3.2, 3.6.1.15, 3.6.1.39 | - | -
NDP7ex: Nucleoside-diphosphatase (UDP), extracellular | H2O + UDP C9H11N2O12P2 => H+ + Phosphate + UMP C9H11N2O9P | extracellular space | 3.1.3.2, 3.6.1.5, 3.6.1.6 | - | -
NTD2e: 5'-nucleotidase (UMP), extracellular | H2O + UMP C9H11N2O9P => Phosphate + Uridine | extracellular space | 3.1.3.5 | - | -
NDPK10: Nucleoside-diphosphate kinase (ATP dIDP) | ATP C10H12N5O13P3 + DIDP; 2'-deoxyinosine-5'-diphosphate(3-) <=> ADP C10H12N5O10P2 + DITP(4-) | cytosol | 2.7.4.6 | - | -
NDPK10n: Nucleoside-diphosphate kinase (ATP:dIDP), nuclear | ATP C10H12N5O13P3 + DIDP; 2'-deoxyinosine-5'-diphosphate(3-) <=> ADP C10H12N5O10P2 + DITP(4-) | compartment n | 2.7.4.6 | - | -
NTD4e: 5'-nucleotidase (CMP), extracellular | H2O + CMP C9H12N3O8P => Phosphate + Cytidine | extracellular space | 3.1.3.5, 3.1.3.91 | - | -
NTD7e: 5'-nucleotidase (AMP), extracellular | H2O + AMP C10H12N5O7P => Adenosine + Phosphate | extracellular space | 3.1.3.5 | - | -
ADAe: Adenosine deaminase, extracellular | H2O + H+ + Adenosine => Ammonium + Inosine | extracellular space | 3.5.4.4 | - | -
NTP3e: Nucleoside-triphosphatase (GTP) | H2O + GTP C10H12N5O14P3 => H+ + Phosphate + GDP C10H12N5O11P2 | extracellular space | 3.6.1.15, 3.6.1.5, 3.6.5.1 | - | -
SADT: Sulfate adenylyltransferase | H+ + ATP C10H12N5O13P3 + Sulfate => Diphosphate + Adenosine 5'-phosphosulfate | cytosol | 2.7.7.4 | - | -